Cardiolipin Biosynthesis CL(18:0/20:2(11Z,14Z)/20:4(5Z,8Z,11Z,14Z)/20:2(11Z,14Z)) (SMP0651021)

Organism: Rattus norvegicus
Category: Metabolite Pathway / Metabolic
Propagated by homology from SMP0213114

Description:
Cardiolipin (CL) is an important component of the inner mitochondrial membrane where it constitutes about 20% of the total lipid composition. It is essential for the optimal function of numerous enzymes that are involved in mitochondrial energy metabolism (Wikipedia). Cardiolipin biosynthesis occurs mainly in the mitochondria, but there also exists an alternative synthesis route for CDP-diacylglycerol that takes place in the endoplasmic reticulum. This second route may supplement this pathway. All membrane-localized enzymes are coloured dark green in the image. First, dihydroxyacetone phosphate (or glycerone phosphate) from glycolysis is used by the cytosolic enzyme glycerol-3-phosphate dehydrogenase [NAD(+)] to synthesize sn-glycerol 3-phosphate. Second, the mitochondrial outer membrane enzyme glycerol-3-phosphate acyltransferase esterifies an acyl-group to the sn-1 position of sn-glycerol 3-phosphate to form 1-acyl-sn-glycerol 3-phosphate (lysophosphatidic acid or LPA). Third, the enzyme 1-acyl-sn-glycerol-3-phosphate acyltransferase converts LPA into phosphatidic acid (PA or 1,2-diacyl-sn-glycerol 3-phosphate) by esterifying an acyl-group to the sn-2 position of the glycerol backbone. PA is then transferred to the inner mitochondrial membrane to continue cardiolipin synthesis. Fourth, magnesium-dependent phosphatidate cytidylyltransferase catalyzes the conversion of PA into CDP-diacylglycerol. Fifth, CDP-diacylglycerol--glycerol-3-phosphate 3-phosphatidyltransferase synthesizes phosphatidylglycerophosphate (PGP). Sixth, phosphatidylglycerophosphatase and protein-tyrosine phosphatase dephosphorylates PGP to form phosphatidylglycerol (PG). Last, cardiolipin synthase catalyzes the synthesis of cardiolipin by transferring a phosphatidyl group from a second CDP-diacylglycerol to PG. It requires a divalent metal cation cofactor.

References:
PMID 15057822, PMID 22673903, PMID 15489334, PMID 15632090